471189.9 (emmamglass/ProbioticsAndWomensHealth): Chloroalkane and chloroalkene degradation
Organism: Gordonibacter pamelaeae
5 reactions and 10 genes.
The model file names no subsystems; reactions are grouped by the subsystem or pathway that their identifiers have in BiGG, VMH, KEGG or MetaCyc, so a group may be only a fragment of its pathway.
Identifiers like gpa:GPA_02080 are KEGG genes, often of other species, which seem to stand in for this genome's matching genes.

1. Chloroacetaldehyde:NAD+ oxidoreductase (rxn03598_c), EC 1.2.1.-, 1.2.1.3
   2-Chloroethanal + H2O + NAD <-> Chloroacetic acid + NADH + 2 H+  (cytosol)
   Genes: gpa:GPA_02080 or gpa:GPA_08070

2. cis-3-Chloro-2-propene-1-ol:NAD+ oxidoreductase (rxn14089_c), EC 1.1.1.1
   cis-3-Chloro-2-propene-1-ol + NAD <-> NADH + H+ + cis-3-Chloroallyl aldehyde  (cytosol)
   Genes: ele:Elen_2478 or thl:TEH_10190

3. rxn06890 (rxn06890_c), EC 1.2.1.3
   cis-3-Chloroallyl aldehyde + H2O -> cis-3-Chloroacrylic acid + 3 H+  (cytosol)
   Genes: gpa:GPA_02080 or gpa:GPA_08070

4. acetaldehyde hydro-lyase (rxn03681_c), EC 4.2.1.112
   Ethyne + H2O -> Acetaldehyde  (cytosol)
   Genes: pef:A7E78_00110 or ag:AAQ08379 or pace:A6070_04635

5. Reduced Ferredoxin:Acetylene Oxidoreductase (Atp-Hydrolysing) (rxn06926_c), EC 1.18.6.1
   H2O + ATP + H+ + Ethyne + Reducedferredoxin <-> Ethylene + ADP + Phosphate + Oxidizedferredoxin  (cytosol)
   Genes: selt:BCS37_03900 or tsy:THSYN_08885 or gpa:GPA_17780

Genes: gpa:GPA_02080, gpa:GPA_08070, ele:Elen_2478, thl:TEH_10190, pef:A7E78_00110, ag:AAQ08379, pace:A6070_04635, selt:BCS37_03900, tsy:THSYN_08885, gpa:GPA_17780